One subsystem of AGORA2 Helicobacter pylori R055a, a genome-scale metabolic model of Helicobacter pylori R055a, version 2.01: 10 reactions and 10 genes.
Reactions are grouped by the subsystem they have in other AGORA2 strains.

reaction | equation | compartment | EC | gene rule | PMID
L-alanine dehydrogenase | L-alanine + H2O + NAD+ => H+ + NADH + Ammonium + Pyruvate | cytoplasm | 1.4.1.1 | 1145117.3.101.peg | -
Alanine Racemase | L-alanine <=> D-alanine | cytoplasm | 5.1.1.1 | 1145117.3.1168.peg | -
D-alanine--D-alanine ligase (EC 6.3.2.4) | 2 D-alanine + ATP => ADP + D-Alanyl-D-alanine + H+ + phosphate | cytoplasm | 6.3.2.4 | - | -
D-Amino acid dehydrogenase | D-alanine + FAD + H2O => FADH2 + Ammonium + Pyruvate | cytoplasm | 1.4.99.1 | OUQ_RS07970 | -
Argininosuccinate Lyase | N(omega)-(L-Arginino)succinate <=> L-arginine + Fumarate | cytoplasm | 4.3.2.1 | 1145117.3.1254_25.peg | -
L Aspartate ammonia ligase ADP forming, irreversible | L-aspartate + ATP + Ammonium => ADP + L-asparagine + H+ + phosphate | cytoplasm | - | WP_001197148.1 | -
L-Asparagine:hydroxylamine gamma-aspartyltransferase | L-asparagine + H+ + Hydroxylamine <=> L-Aspartylhydroxamate + Ammonium | cytoplasm | - | WP_000117387.1 | -
L-Asparagine Amidohydrolase / Cyanoamino Acid Metabolism / Nitrogen Metabolism Ec:3.5.1.1 Ec:3.5.1.38 | L-asparagine + H2O => L-aspartate + Ammonium | cytoplasm | 3.5.1.38 | 1145117.3.948_15.peg | -
L-aspartase | L-aspartate => Fumarate + Ammonium | cytoplasm | 4.3.1.1 | OUQ_RS06845 or WP_001217488.1 | -
Aspartate Transaminase | 2-Oxoglutarate + L-aspartate <=> L-glutamate + Oxaloacetate | cytoplasm | 2.6.1.1 | 1145117.3.559.peg | -

Subsystem: Alanine and aspartate metabolism